One subsystem of Gut microbiome atlas model msp_0250, a genome-scale metabolic model of [Ruminococcus] lactaris (metagenomic species pangenome msp_0250): 4 reactions.
The model file names no subsystems; reactions are grouped by the subsystem or pathway that their identifiers have in BiGG, VMH, KEGG or MetaCyc, so a group may be only a fragment of its pathway.

1. Taurocholate amidohydrolase, EC 3.5.1.24
   H2O + Taurocholate <-> Taurine + Cholate  (cytosol)

2. chenodeoxycholoyltaurine amidohydrolase, EC 3.5.1.24, 3.5.1.74
   H2O + Taurochenodeoxycholate <-> Taurine + Chenodiol  (cytosol)

3. Glycochenodeoxycholate amidohydrolase, EC 3.5.1.24
   H2O + Glycochenodeoxycholate <-> Glycine + Chenodiol  (cytosol)

4. Glycocholate amidohydrolase, EC 3.5.1.24
   H2O + Glycocholate <-> Glycine + Cholate  (cytosol)

Subsystem: Primary bile acid biosynthesis